Reactions with no subsystem in Yersinia pseudotuberculosis serotype IB (strain PB1/+) (part 4 of 5)
Subsystem of Path2Models BMID000000140483, a genome-scale metabolic model of Yersinia pseudotuberculosis serotype IB (strain PB1/+). It holds 697 reactions and 572 genes.

431. MNXR62612_i
   Thiamine diphosphate + a [pyruvate dehydrogenase E2 protein] N6-S-acetyldihydrolipoyl-L-lysine <-> a [pyruvate dehydrogenase E2 protein] N6-lipoyl-L-lysine + 2-Hydroxyethyl-ThPP  (intracellular)
   Genes: MetaCyc_GHIH_1602_MONOMER or MetaCyc_GHIH_847_MONOMER

432. MNXR24112_i, EC 1.2.4.1
   H(+) + pyruvate + a [pyruvate dehydrogenase E2 protein] N6-lipoyl-L-lysine <-> CO(2) + a [pyruvate dehydrogenase E2 protein] N6-S-acetyldihydrolipoyl-L-lysine  (intracellular)
   Genes: MetaCyc_GHIH_1602_MONOMER or MetaCyc_GHIH_847_MONOMER

433. MNXR24111_i, EC 2.3.1.12
   CoA + a [pyruvate dehydrogenase E2 protein] N6-S-acetyldihydrolipoyl-L-lysine <-> a [pyruvate dehydrogenase E2 protein] N6-dihydrolipoyl-L-lysine + acetyl-CoA(4-)  (intracellular)
   Genes: MetaCyc_GHIH_1602_MONOMER

434. MNXR24110_i, EC 1.8.1.4
   H(+) + NADH(2-) + a [pyruvate dehydrogenase E2 protein] N6-lipoyl-L-lysine <-> a [pyruvate dehydrogenase E2 protein] N6-dihydrolipoyl-L-lysine + NAD(+)  (intracellular)
   Genes: MetaCyc_GHIH_211_MONOMER or MetaCyc_GHIH_849_MONOMER or MetaCyc_GHIH_1602_MONOMER

435. MNXR23934_i, EC 1.3.1.9
   H(+) + NADH(2-) + a trans-octadec-2-enoyl-[acp] <-> a stearoyl-[acp] + NAD(+)  (intracellular)

436. MNXR63775_i, EC 3.1.2.14
   H2O + a stearoyl-[acp] <-> H(+) + stearate + holo-[acyl-carrier protein]  (intracellular)

437. MNXR37201_i, EC 2.3.1.-
   holo-[acyl-carrier protein] + Kdo2-lipid A(6-) <-> (KDO)2-(lauroyl)-lipid IVA + a myristoyl-[acp]  (intracellular)
   Genes: MetaCyc_GHIH_2229_MONOMER

438. MNXR37202_i, EC 2.3.1.-
   (KDO)2-(palmitoleoyl-myristoyl)-lipid A + holo-[acyl-carrier protein] <-> a myristoyl-[acp] + (KDO)2-(palmitoleoyl)-lipid IVA  (intracellular)
   Genes: MetaCyc_GHIH_2229_MONOMER

439. MNXR63797_i, EC 2.3.1.41
   H(+) + a myristoyl-[acp] + malonyl-CoA <-> CoA + CO(2) + a 3-oxo-palmitoyl-[acp]  (intracellular)
   Genes: MetaCyc_GHIH_2150_MONOMER or MetaCyc_GHIH_2688_MONOMER

440. MNXR37885_i, EC 2.3.1.41
   CO(2) + a 3-oxo-palmitoyl-[acp] + holo-[acyl-carrier protein] <-> a myristoyl-[acp] + a malonyl-[acp]  (intracellular)
   Genes: MetaCyc_GHIH_2150_MONOMER or MetaCyc_GHIH_2688_MONOMER

441. MNXR23953_i, EC 1.3.1.9
   H(+) + NADH(2-) + a trans tetradec-2-enoyl-[acp] <-> a myristoyl-[acp] + NAD(+)  (intracellular)

442. MNXR23952_i, EC 1.3.1.9
   H(+) + NADH(2-) + a trans dodec-2-enoyl-[acp] <-> a dodecanoyl-[acp] + NAD(+)  (intracellular)

443. MNXR63796_i, EC 2.3.1.41
   H(+) + a dodecanoyl-[acp] + malonyl-CoA <-> CoA + CO(2) + a 3-oxo-myristoyl-[acp]  (intracellular)
   Genes: MetaCyc_GHIH_2150_MONOMER or MetaCyc_GHIH_2688_MONOMER

444. MNXR61836_i, EC 2.3.1.37
   H(+) + glycine + succinyl-CoA <-> CoA + CO(2) + 5-aminolevulinate  (intracellular)

445. MNXR11510_i, EC 6.3.4.6
   2 H(+) + urea-1-carboxylate + ADP + phosphate <-> urea + CO(2) + H2O + ATP  (intracellular)

446. MNXR61463_i, EC 1.2.4.4
   H(+) + 3-methyl-2-oxobutanoate + an [apo BCAA dehydrogenase E2 protein] N6-lipoyl-L-lysine <-> an [apo BCAA dehydrogenase E2 protein] N6-S-[2-methylpropanoyl]dihydrolipoyl-L-lysine + CO(2)  (intracellular)

447. MNXR19382_i, EC 2.3.1.168
   isobutyryl-CoA + an [apo BCAA dehydrogenase E2 protein] N6-dihydrolipoyl-L-lysine <-> an [apo BCAA dehydrogenase E2 protein] N6-S-[2-methylpropanoyl]dihydrolipoyl-L-lysine + CoA  (intracellular)

448. MNXR20389_i, EC 1.4.4.2
   glycine + a [glycine-cleavage complex H protein] N6-lipoyl-L-lysine <-> a [glycine-cleavage complex H protein] N6-aminomethyldihydrolipoyl-L-lysine + CO(2)  (intracellular)
   Genes: MetaCyc_GHIH_3452_MONOMER

449. MNXR64045_i, EC 2.3.1.41
   a cis-delta5-C24:1-[acp] + a malonyl-[acp] <-> a cis-delta7-3-oxo-C26:1-[acp] + CO(2) + holo-[acyl-carrier protein]  (intracellular)
   Genes: MetaCyc_GHIH_2150_MONOMER or MetaCyc_GHIH_2688_MONOMER

450. MNXR37887_i, EC 3.1.2.14
   H2O + a palmitoyl-[acp] <-> H(+) + palmitate + holo-[acyl-carrier protein]  (intracellular)

451. MNXR38007_i, EC 2.3.1.51
   1-palmitoyl-sn-glycerol 3-phosphate + a palmitoyl-[acp] <-> dipalmitoyl phosphatidate + holo-[acyl-carrier protein]  (intracellular)
   Genes: MetaCyc_GHIH_3671_MONOMER

452. MNXR37224_i, EC 2.3.1.-
   (KDO)2-(palmitoleoyl)-lipid IVA + holo-[acyl-carrier protein] <-> a palmitoleoyl-[acp] + (KDO)2-lipid IVA  (intracellular)

453. MNXR64020_i, EC 2.3.1.41
   a cis-delta11-3-oxo-C30:1-[acp] + CO(2) + holo-[acyl-carrier protein] <-> a cis-delta9-C28:1-[acp] + a malonyl-[acp]  (intracellular)
   Genes: MetaCyc_GHIH_2150_MONOMER or MetaCyc_GHIH_2688_MONOMER

454. MNXR62017_i, EC 2.3.1.39
   H(+) + holo-[acyl-carrier protein] + malonyl-CoA <-> CoA + a malonyl-[acp]  (intracellular)
   Genes: MetaCyc_GHIH_2687_MONOMER

455. MNXR47463_i, EC 2.3.1.41
   CO(2) + an acetoacetyl-[acp] + holo-[acyl-carrier protein] <-> acetyl-[acyl-carrier protein] + a malonyl-[acp]  (intracellular)
   Genes: MetaCyc_GHIH_1673_MONOMER or MetaCyc_GHIH_2684_MONOMER or MetaCyc_GHIH_2848_MONOMER or MetaCyc_GHIH_2150_MONOMER or MetaCyc_GHIH_2688_MONOMER

456. MNXR64084_i, EC 2.3.1.41
   a cis-delta15-C34:1-[acp] + a malonyl-[acp] <-> a cis-delta17-3-oxo-C36:1-[acp] + CO(2) + holo-[acyl-carrier protein]  (intracellular)
   Genes: MetaCyc_GHIH_2150_MONOMER or MetaCyc_GHIH_2688_MONOMER

457. MNXR19607_i, EC 1.2.4.2
   2 H(+) + a [2-oxoglutarate dehydrogenase E2 protein] N6-lipoyl-L-lysine + 2-oxoglutarate <-> a [2-oxoglutarate dehydrogenase E2 protein] N6-S-succinyldihydrolipoyl-L-lysine + CO(2)  (intracellular)
   Genes: MetaCyc_GHIH_1337_MONOMER

458. MNXR63852_i, EC 2.3.1.61
   H(+) + a [2-oxoglutarate dehydrogenase E2 protein] N6-dihydrolipoyl-L-lysine + succinyl-CoA <-> CoA + a [2-oxoglutarate dehydrogenase E2 protein] N6-S-succinyldihydrolipoyl-L-lysine  (intracellular)
   Genes: MetaCyc_GHIH_1338_MONOMER or MetaCyc_GHIH_848_MONOMER

459. MNXR63793_i, EC 2.3.1.41
   H(+) + a hexanoyl-[acp] + malonyl-CoA <-> CoA + CO(2) + a 3-oxo-octanoyl-[acp]  (intracellular)
   Genes: MetaCyc_GHIH_2150_MONOMER or MetaCyc_GHIH_2688_MONOMER

460. MNXR63788_i, EC 2.3.1.41
   H(+) + a palmitoyl-[acp] + malonyl-CoA <-> a 3-oxo-stearoyl-[acp] + CoA + CO(2)  (intracellular)
   Genes: MetaCyc_GHIH_2150_MONOMER or MetaCyc_GHIH_2688_MONOMER

461. MNXR23932_i, EC 1.1.1.100
   H(+) + a 3-oxo-stearoyl-[acp] + NADPH <-> a (R)-3-hydroxystearoyl-[acp] + NADP(+)  (intracellular)

462. MNXR23933_i, EC 4.2.1.59
   a trans-octadec-2-enoyl-[acp] + H2O <-> a (R)-3-hydroxystearoyl-[acp]  (intracellular)

463. MNXR20965_i, EC 1.1.1.100
   H(+) + a 3-oxo-cis-Δ7-tetradecenoyl-[acp] + NADPH <-> a 3R-hydroxy cis Δ7-tetradecenoyl-[acp] + NADP(+)  (intracellular)

464. MNXR20966_i, EC 4.2.1.59
   a 3R-hydroxy cis Δ7-tetradecenoyl-[acp] <-> a trans-Δ3-cis-Δ7-tetradecenoyl-[acp] + H2O  (intracellular)

465. MNXR21510_i, EC 1.1.1.100
   H(+) + a 3-oxo-pimelyl-[acp] methyl ester + NADPH <-> a 3R-hydroxypimelyl-[acp] methyl ester + NADP(+)  (intracellular)

466. MNXR21511_i, EC 4.2.1.59
   a 3R-hydroxypimelyl-[acp] methyl ester <-> an enoylpimelyl-[acp] methyl ester + H2O  (intracellular)

467. 4-(phosphonooxy)threonine:NAD oxidoreductase, EC 1.1.1.262
   NADH(2-) + 3-ammonio-2-oxopropyl phosphate(1-) + CO(2) <-> 4-(phosphonooxy)-L-threonine + NAD(+)  (intracellular)
   Genes: MetaCyc_GHIH_761_MONOMER

468. MNXR23949_i, EC 1.3.1.9
   H(+) + NADH(2-) + a trans hex-2-enoyl-[acp] <-> a hexanoyl-[acp] + NAD(+)  (intracellular)

469. MNXR24159_i, EC 1.-.-.-
   NADH(2-) + Ox-Hybrid-Cluster-Proteins <-> Red-Hybrid-Cluster-Proteins + NAD(+)  (intracellular)
   Genes: MetaCyc_GHIH_1603_MONOMER

470. MNXR23954_i, EC 1.3.1.9
   H(+) + NADH(2-) + a trans hexadecenoyl-[acp] <-> a palmitoyl-[acp] + NAD(+)  (intracellular)

471. MNXR22917_i, EC 1.8.1.4
   H(+) + NADH(2-) + a [2-oxoglutarate dehydrogenase E2 protein] N6-lipoyl-L-lysine <-> a [2-oxoglutarate dehydrogenase E2 protein] N6-dihydrolipoyl-L-lysine + NAD(+)  (intracellular)
   Genes: MetaCyc_GHIH_211_MONOMER or MetaCyc_GHIH_849_MONOMER

472. MNXR22918_i, EC 1.8.1.4
   H(+) + NADH(2-) + an [apo BCAA dehydrogenase E2 protein] N6-lipoyl-L-lysine <-> an [apo BCAA dehydrogenase E2 protein] N6-dihydrolipoyl-L-lysine + NAD(+)  (intracellular)
   Genes: MetaCyc_GHIH_211_MONOMER or MetaCyc_GHIH_849_MONOMER

473. MNXR61473_i, EC 1.8.1.4
   H(+) + NADH(2-) + a [lipoyl-carrier protein] N6-lipoyl-L-lysine <-> a [lipoyl-carrier protein] N6-dihydrolipoyl-L-lysine + NAD(+)  (intracellular)
   Genes: MetaCyc_GHIH_211_MONOMER or MetaCyc_GHIH_849_MONOMER

474. MNXR23948_i, EC 1.3.1.9
   H(+) + NADH(2-) + a crotonyl-[acp] <-> a butyryl-[acp] + NAD(+)  (intracellular)

475. 3-methyl-2-oxobutanoate:NAD+ oxidoreductase (CoA-mehtylpropanoylating), EC 1.2.1.25
   CoA + 3-methyl-2-oxobutanoate + NAD(+) <-> NADH(2-) + CO(2) + isobutyryl-CoA  (intracellular)

476. MNXR62024_i, EC 1.3.8.-
   H(+) + isobutyryl-CoA + FAD <-> H(+) + FADH2 + methylacrylyl-CoA  (intracellular)

477. MNXR62029_i, EC 4.2.1.17
   H2O + methylacrylyl-CoA <-> 3-hydroxy-2-methylpropanoyl-CoA(4-)  (intracellular)

478. 3-Hydroxy-2-methylpropanoyl-CoA hydrolase, EC 3.1.2.4
   H(+) + CoA + 3-hydroxy-2-isobutyrate <-> 3-hydroxy-2-methylpropanoyl-CoA(4-) + H2O  (intracellular)

479. MNXR22144_i, EC 3.1.1.32
   H2O + 1-palmitoyl-2-linoleoyl-phosphatidylcholine <-> H(+) + palmitate + 2-18:2(9Z,12Z)-lysophosphatidylcholine  (intracellular)
   Genes: MetaCyc_GHIH_3147_MONOMER

480. MNXR19372_i, EC 2.3.1.128
   CoA + a ribosomal protein-N-acetyl-L-alanine <-> acetyl-CoA(4-) + a ribosomal protein-L-alanine  (intracellular)
   Genes: MetaCyc_GHIH_2206_MONOMER or MetaCyc_GHIH_700_MONOMER

481. MNXR22557_i
   pyruvate + hydroxylamine <-> H2O + pyruvate oxime  (intracellular)

482. MNXR61854_i, EC 4.1.3.3
   pyruvate + N-acetyl-alpha-D-mannosamine <-> N-acetylneuraminate  (intracellular)
   Genes: MetaCyc_GHIH_2975_MONOMER

483. MNXR49244_i, EC 1.1.5.-
   pyruvate + an electron-transfer-related quinol <-> an electron-transfer-related quinone + (R)-lactate  (intracellular)
   Genes: MetaCyc_GHIH_1424_MONOMER

484. MNXR49865_i, EC 1.1.5.3
   glycerone phosphate + an electron-transfer-related quinol <-> an electron-transfer-related quinone + sn-glycerol 3-phosphate(2-)  (intracellular)
   Genes: MetaCyc_GHIH_318_MONOMER or MetaCyc_GHIH_320_MONOMER or MetaCyc_GHIH_4120_MONOMER or MetaCyc_GHIH_319_MONOMER

485. MNXR55516_i, EC 1.1.5.3, 1.1.99.5
   Ubiquinone-8 + sn-glycerol 3-phosphate(2-) <-> ubiquinol-8 + glycerone phosphate  (intracellular)
   Genes: MetaCyc_GHIH_4120_MONOMER or MetaCyc_GHIH_319_MONOMER

486. MNXR63889_i
   H(+) + ADP + 3-(3-sn-phosphatidyl)-sn-glycerol 1-phosphate <-> ATP + sn-glycerol 3-phosphate(2-)  (intracellular)
   Genes: MetaCyc_GHIH_3059_MONOMER

487. MNXR63856_i
   sn-glycerol 1-phosphate(2-) + a diacylglycerol prolipoprotein <-> a prolipoprotein + sn-glycerol 3-phosphate(2-)  (intracellular)
   Genes: MetaCyc_GHIH_3294_MONOMER

488. MNXR61799_i, EC 3.4.23.36
   a prolipoprotein + H2O <-> a cleaved lipoprotein signal peptide + lipoprotein  (intracellular)
   Genes: MetaCyc_GHIH_746_MONOMER

489. MNXR22800_i
   2 a biotinylated [BCCP monomer] <-> a biotinylated [BCCP dimer]  (intracellular)

490. MNXR20342_i, EC 4.2.1.59
   H2O + a trans-Δ2-decenoyl-[acp] <-> an (R)-3-hydroxydecanoyl-[acp]  (intracellular)

491. MNXR22505_i, EC 4.3.2.1
   L-canavanine + fumarate(2-) <-> canavaninosuccinate  (intracellular)
   Genes: MetaCyc_GHIH_205_MONOMER

492. MNXR20784_i, EC 6.3.4.5
   H(+) + canavaninosuccinate + diphosphate(3-) + AMP <-> O-ureidohomoserine + ATP + L-aspartate(1-)  (intracellular)
   Genes: MetaCyc_GHIH_1811_MONOMER

493. MNXR23556_i, EC 2.1.3.-
   carbamoyl phosphate(2-) + L-canaline <-> O-ureidohomoserine + phosphate  (intracellular)
   Genes: MetaCyc_GHIH_658_MONOMER or MetaCyc_GHIH_1580_MONOMER

494. MNXR55084_i, EC 1.4.3.-, 1.4.3.16
   H(+) + succinate(2-) + Iminoaspartate <-> L-aspartate(1-) + fumarate(2-)  (intracellular)
   Genes: MetaCyc_GHIH_3141_MONOMER

495. MNXR62049_i, EC 1.9.6.1
   nitrite + ferricytochrome <-> nitrate + ferrocytochrome  (intracellular)
   Genes: MetaCyc_GHIH_2996_MONOMER

496. MNXR1047_i, EC 1.11.1.6
   2 H2O + acetaldehyde <-> hydrogen peroxide + ethanol  (intracellular)
   Genes: MetaCyc_GHIH_1452_MONOMER

497. MNXR23435_i, EC 3.1.3.1
   ethanol + phosphate <-> ethyl phosphate(2-) + H2O  (intracellular)
   Genes: MetaCyc_GHIH_1342_MONOMER or MetaCyc_GHIH_2298_MONOMER or MetaCyc_GHIH_2422_MONOMER or MetaCyc_GHIH_2479_MONOMER or MetaCyc_GHIH_2711_MONOMER or MetaCyc_GHIH_4198_MONOMER

498. MNXR63932_i, EC 2.7.7.41
   H(+) + a 1,2-diacylglycerol-3-phosphate + CTP(3-) <-> diphosphate(3-) + a CDP-2,3,4-saturated-diacylglycerol  (intracellular)
   Genes: MetaCyc_GHIH_1202_MONOMER or MetaCyc_GHIH_3252_MONOMER

499. MNXR3900_i, EC 3.6.1.-
   H2O + dATP <-> H(+) + diphosphate(3-) + dAMP  (intracellular)
   Genes: MetaCyc_GHIH_2220_MONOMER

500. GTP:GTP guanylyltransferase, EC 2.7.7.65
   2 diphosphate(3-) + c-di-GMP(2-) <-> 2 GTP  (intracellular)
   Genes: MetaCyc_GHIH_693_MONOMER or MetaCyc_GHIH_718_MONOMER

501. MNXR21418_i, EC 2.7.7.80
   a carboxy-adenylated small subunit of molybdopterin synthase + diphosphate(3-) <-> a small subunit of molybdopterin synthase + ATP  (intracellular)

502. MNXR20176_i, EC 6.3.4.15
   a biotinylated [BCCP monomer] + diphosphate(3-) + AMP <-> a [biotin-carboxyl-carrier protein monomer] + ATP + biotin  (intracellular)
   Genes: MetaCyc_GHIH_386_MONOMER

503. MNXR20434_i, EC 2.7.7.42
   ATP + a glutamine synthase <-> diphosphate(3-) + adenylyl-glutamine synthase  (intracellular)
   Genes: MetaCyc_GHIH_3690_MONOMER

504. 2'-Deoxyribonucleoside triphosphate:oxydized-thioredoxin 2'-oxidoreductase, EC 1.17.4.2
   thioredoxin + ribonucleoside triphosphate <-> thioredoxin disulfide + H2O + 2'-deoxyribonucleoside triphosphate  (intracellular)
   Genes: MetaCyc_GHIH_651_MONOMER

505. MNXR63596_i, EC 1.8.4.11
   thioredoxin + a protein-L-methionine-(S)-S-oxide <-> thioredoxin disulfide + H2O + L-methionine zwitterion  (intracellular)
   Genes: MetaCyc_GHIH_580_MONOMER or MetaCyc_GHIH_2271_MONOMER

506. MNXR61744_i, EC 3.4.11.18
   H2O + a protein with N-terminal methionine <-> L-methionine zwitterion + a peptide  (intracellular)
   Genes: MetaCyc_GHIH_933_MONOMER or MetaCyc_GHIH_3259_MONOMER

507. RXN-8669
   L-methionine zwitterion + thioredoxin disulfide + H2O <-> L-methionine (S)-S-oxide zwitterion + thioredoxin  (intracellular)
   Genes: MetaCyc_GHIH_580_MONOMER or MetaCyc_GHIH_2271_MONOMER

508. MNXR64198_i
   thioredoxin <-> thioredoxin disulfide + 2 e(-)  (intracellular)

509. MNXR63944_i, EC 2.8.1.-
   H(+) + thioredoxin disulfide + HSO(3)(-) + hydrogen sulfide <-> thioredoxin + trioxidosulfanidosulfate(1-)  (intracellular)
   Genes: MetaCyc_GHIH_4114_MONOMER

510. 2'-Deoxyribonucleoside diphosphate:oxidized-thioredoxin 2'-oxidoreductase, EC 1.17.4.1
   thioredoxin + ribonucleoside diphosphate <-> thioredoxin disulfide + H2O + 2'-deoxyribonucleoside diphosphate  (intracellular)
   Genes: MetaCyc_GHIH_1458_MONOMER or MetaCyc_GHIH_1459_MONOMER or MetaCyc_GHIH_3206_MONOMER or MetaCyc_GHIH_3207_MONOMER

511. MNXR61742_i, EC 3.4.11.15, 3.4.11.20, 3.4.11.21, 3.4.11.3, 3.4.11.6, 3.4.18.1, 3.4.21.-, 3.4.21.1, 3.4.21.10, 3.4.21.100, 3.4.21.102, 3.4.21.103, 3.4.21.106, 3.4.21.107, 3.4.21.108, 3.4.21.109, 3.4.21.112, 3.4.21.117, 3.4.21.118, 3.4.21.12, 3.4.21.19, 3.4.21.2, 3.4.21.20, 3.4.21.25, 3.4.21.26, 3.4.21.3, 3.4.21.34, 3.4.21.35, 3.4.21.36, 3.4.21.37, 3.4.21.39, 3.4.21.4, 3.4.21.48, 3.4.21.49, 3.4.21.50, 3.4.21.53, 3.4.21.57, 3.4.21.59, 3.4.21.61, 3.4.21.62, 3.4.21.63, 3.4.21.64, 3.4.21.65, 3.4.21.66, 3.4.21.67, 3.4.21.70, 3.4.21.71, 3.4.21.76, 3.4.21.78, 3.4.21.79, 3.4.21.80, 3.4.21.81, 3.4.21.82, 3.4.21.90, 3.4.21.91, 3.4.21.92, 3.4.21.93, 3.4.21.94, 3.4.21.96, 3.4.21.97, 3.4.21.99, 3.4.22.1, 3.4.22.10, 3.4.22.15, 3.4.22.16, 3.4.22.2, 3.4.22.25, 3.4.22.27, 3.4.22.3, 3.4.22.30, 3.4.22.31, 3.4.22.32, 3.4.22.33, 3.4.22.34, 3.4.22.35, 3.4.22.37, 3.4.22.38, 3.4.22.39, 3.4.22.41, 3.4.22.42, 3.4.22.43, 3.4.22.44, 3.4.22.46, 3.4.22.47, 3.4.22.48, 3.4.22.50, 3.4.22.51, 3.4.22.52, 3.4.22.6, 3.4.22.67, 3.4.22.7, 3.4.22.8, 3.4.23.1, 3.4.23.12, 3.4.23.16, 3.4.23.18, 3.4.23.19, 3.4.23.2, 3.4.23.20, 3.4.23.21, 3.4.23.22, 3.4.23.23, 3.4.23.24, 3.4.23.25, 3.4.23.26, 3.4.23.28, 3.4.23.29, 3.4.23.3, 3.4.23.30, 3.4.23.31, 3.4.23.32, 3.4.23.34, 3.4.23.40, 3.4.23.41, 3.4.23.42, 3.4.23.44, 3.4.23.47, 3.4.23.49, 3.4.23.5, 3.4.24.1, 3.4.24.11, 3.4.24.12, 3.4.24.15, 3.4.24.17, 3.4.24.18, 3.4.24.20, 3.4.24.21, 3.4.24.22, 3.4.24.23, 3.4.24.24, 3.4.24.25, 3.4.24.26, 3.4.24.27, 3.4.24.28, 3.4.24.29, 3.4.24.30, 3.4.24.31, 3.4.24.33, 3.4.24.34, 3.4.24.35, 3.4.24.36, 3.4.24.37, 3.4.24.38, 3.4.24.39, 3.4.24.40, 3.4.24.41, 3.4.24.42, 3.4.24.43, 3.4.24.44, 3.4.24.45, 3.4.24.46, 3.4.24.47, 3.4.24.48, 3.4.24.49, 3.4.24.50, 3.4.24.51, 3.4.24.52, 3.4.24.53, 3.4.24.54, 3.4.24.6, 3.4.24.60, 3.4.24.61, 3.4.24.62, 3.4.24.63, 3.4.24.65, 3.4.24.66, 3.4.24.67, 3.4.24.69, 3.4.24.72, 3.4.24.73, 3.4.24.74, 3.4.24.78, 3.4.24.81, 3.4.24.83, 3.4.24.85, 3.4.25.1, 5.3.4.1
   protein polypeptide chain <-> a peptide  (intracellular)
   Genes: MetaCyc_GHIH_2122_MONOMER or MetaCyc_GHIH_4169_MONOMER or MetaCyc_GHIH_3885_MONOMER or MetaCyc_GHIH_1110_MONOMER or MetaCyc_GHIH_886_MONOMER or MetaCyc_GHIH_3837_MONOMER or MetaCyc_GHIH_4115_MONOMER or MetaCyc_GHIH_1112_MONOMER or MetaCyc_GHIH_105_MONOMER or MetaCyc_GHIH_2578_MONOMER

512. MNXR61783_i, EC 3.4.21.83, 3.4.24.16, 3.4.24.70
   oligopeptide <-> a peptide  (intracellular)
   Genes: MetaCyc_GHIH_4171_MONOMER or MetaCyc_GHIH_3885_MONOMER or MetaCyc_GHIH_1899_MONOMER

513. MNXR61801_i, EC 3.4.23.43
   a cleaved type IV prepillin + a peptide <-> a type IV prepillin  (intracellular)
   Genes: MetaCyc_GHIH_3288_MONOMER or MetaCyc_GHIH_3315_MONOMER

514. MNXR61809_i, EC 3.4.24.57
   H2O + a O-sialoglycoprotein <-> a peptide  (intracellular)
   Genes: MetaCyc_GHIH_3698_MONOMER

515. MNXR61802_i, EC 3.4.23.48
   a peptide + a plasmin <-> a Glu-plasminogen  (intracellular)
   Genes: MetaCyc_GHIH_1475_MONOMER

516. MNXR61739_i, EC 3.4.11.1, 3.4.11.14, 3.4.11.16, 3.4.11.9, 3.4.16.5, 3.4.17.1, 3.4.17.18, 3.4.17.19
   H2O + a peptide <-> an L-amino acid + a peptide  (intracellular)
   Genes: MetaCyc_GHIH_3456_MONOMER or MetaCyc_GHIH_2433_MONOMER or MetaCyc_GHIH_663_MONOMER

517. MNXR36926_i, EC 3.4.13.9
   L-proline + an L-amino acid <-> a dipeptide with proline at carboxy terminal + H2O  (intracellular)
   Genes: MetaCyc_GHIH_377_MONOMER

518. MNXR61746_i, EC 3.4.11.4
   H2O + tripeptide <-> an L-amino acid + dipeptide  (intracellular)
   Genes: MetaCyc_GHIH_2648_MONOMER or MetaCyc_GHIH_3576_MONOMER

519. MNXR61741_i, EC 3.4.11.-, 3.4.11.13, 3.4.11.22, 3.4.11.23
   H2O + protein polypeptide chain <-> an L-amino acid + a peptide  (intracellular)
   Genes: MetaCyc_GHIH_3092_MONOMER

520. MNXR61958_i, EC 2.3.2.2
   5-L-glutamyl amino acid + a peptide <-> a (5-L-glutamyl)-L-peptide + an L-amino acid  (intracellular)
   Genes: MetaCyc_GHIH_1075_MONOMER

521. MNXR61747_i, EC 3.4.11.5
   L-proline + a peptide <-> a L-prolyl peptide + H2O  (intracellular)
   Genes: MetaCyc_GHIH_1901_MONOMER

522. MNXR61786_i, EC 3.4.21.89
   H2O + a peptide with a leader sequence <-> a leader sequence + a peptide  (intracellular)
   Genes: MetaCyc_GHIH_3134_MONOMER

523. MNXR61807_i, EC 3.4.24.-, 3.4.24.55, 3.4.24.76, 3.4.24.77
   H2O + protein polypeptide chain <-> a peptide  (intracellular)
   Genes: MetaCyc_GHIH_3885_MONOMER

524. MNXR61806_i, EC 3.4.24.32, 3.5.1.28
   H2O + peptidoglycan <-> N-acetylmuramate + a peptide  (intracellular)
   Genes: MetaCyc_GHIH_2567_MONOMER or MetaCyc_GHIH_2601_MONOMER or MetaCyc_GHIH_2906_MONOMER or MetaCyc_GHIH_549_MONOMER or MetaCyc_GHIH_3282_MONOMER

525. MNXR61767_i, EC 3.4.19.3, 3.4.19.6
   H2O + a 5-oxoprolyl-peptide <-> a peptide + 5-oxo-L-prolinate  (intracellular)
   Genes: MetaCyc_GHIH_3150_MONOMER

526. MNXR21031_i
   (5-hydroxyindol-3-yl)acetaldehyde + L-cysteine zwitterion <-> 5-hydroxyindole thiazolidine carboxylate + H2O  (intracellular)

527. MNXR23192_i
   H(+) + HSO(3)(-) <-> HSO(3)(-)  (intracellular)

528. MNXR61826_i
   2 H(+) + (3E)-2-oxohex-3-enedioate + HSO(3)(-) <-> H(+) + a sulfo-aldehyde intermediate + H2O  (intracellular)

529. MNXR61980_i, EC 2.3.1.46
   CoA + O-succinyl-L-homoserinate(1-) <-> L-homoserine zwitterion + succinyl-CoA  (intracellular)
   Genes: MetaCyc_GHIH_3984_MONOMER

530. MNXR61879_i, EC 2.3.1.109
   H(+) + CoA + N(2)-(3-carboxylatopropionyl)-L-arginine(1-) <-> L-argininium(1+) + succinyl-CoA  (intracellular)
   Genes: MetaCyc_GHIH_2136_MONOMER

531. MNXR64196_i, EC 2.3.1.117
   H2O + (S)-2,3,4,5-tetrahydrodipicolinate(2-) + succinyl-CoA <-> CoA + L-2-succinylamino-6-oxoheptanedioate(3-)  (intracellular)
   Genes: MetaCyc_GHIH_3261_MONOMER

532. MNXR63343_i, EC 2.3.1.109
   H(+) + N(2)-succinyl-L-ornithinate(1-) + CoA <-> L-ornithinium(1+) + succinyl-CoA  (intracellular)
   Genes: MetaCyc_GHIH_2136_MONOMER

533. MNXR55552_i, EC 2.7.6.5
   H(+) + guanosine 3',5'-bis(diphosphate) + AMP <-> ATP + GDP(2-)  (intracellular)
   Genes: MetaCyc_GHIH_889_MONOMER

534. MNXR63988_i, EC 1.17.4.-
   H2O + dGDP + an oxidized NrdH glutaredoxin-like protein <-> GDP(2-) + a reduced NrdH glutaredoxin-like protein  (intracellular)

535. MNXR62119_i, EC 1.17.4.-
   CDP + an oxidized NrdH glutaredoxin-like protein <-> H2O + dCDP + a reduced NrdH glutaredoxin-like protein  (intracellular)

536. MNXR63986_i, EC 1.17.4.-
   UDP + a reduced NrdH glutaredoxin-like protein <-> H2O + dUDP + an oxidized NrdH glutaredoxin-like protein  (intracellular)

537. MNXR63987_i, EC 1.17.4.-
   H2O + dADP + an oxidized NrdH glutaredoxin-like protein <-> ADP + a reduced NrdH glutaredoxin-like protein  (intracellular)

538. MNXR37387_i, EC 1.1.2.8
   a primary alcohol + 2 an oxidized cytochrome c550 <-> aldehyde + 2 a reduced cytochrome c550  (intracellular)
   Genes: MetaCyc_GHIH_918_MONOMER or MetaCyc_GHIH_2295_MONOMER or MetaCyc_GHIH_2760_MONOMER

539. alcohol:azurin oxidoreductase, EC 1.1.9.1
   a primary alcohol + an oxidized azurin <-> aldehyde + a reduced azurin  (intracellular)
   Genes: MetaCyc_GHIH_918_MONOMER or MetaCyc_GHIH_2295_MONOMER or MetaCyc_GHIH_2760_MONOMER

540. MNXR61965_i, EC 5.3.1.12
   keto-D-fructuronate <-> D-glucuronate  (intracellular)
   Genes: MetaCyc_GHIH_3803_MONOMER

541. MNXR61487_i, EC 2.1.1.63
   a DNA containing 6-O-methylguanine + peptidyl-cysteine <-> DNA (without 6-O-methylguanine) + a protein-S-methyl-L-cysteine  (intracellular)
   Genes: MetaCyc_GHIH_713_MONOMER or MetaCyc_GHIH_1357_MONOMER or MetaCyc_GHIH_2423_MONOMER

542. UDP-N-acetyl-D-mannosamine:N-acetyl-beta-D-glucosaminyldiphosphoundecaprenol beta-1,4-N-acetylmannosaminyltransferase, EC 2.4.1.187
   H(+) + UDP + N-acetyl-beta-D-mannosaminyl-(1->4)-N-acetyl-D-glucosaminyl undecaprenyl diphosphate <-> N-acetyl-D-glucosaminyldiphospho-ditrans,octacis-undecaprenol + UDP-N-acetyl-alpha-D-mannosamine  (intracellular)
   Genes: MetaCyc_GHIH_281_MONOMER

543. MNXR63867_i, EC 2.7.8.30
   UDP + 4-deoxy-4-formamido-α-L-arabinopyranosyl ditrans,octacis-undecaprenyl phosphate <-> UDP-4-deoxy-4-formamido-beta-L-arabinose + ditrans,octacis-undecaprenyl phosphate  (intracellular)
   Genes: MetaCyc_GHIH_2531_MONOMER

544. GTP 7,8-8,9-dihydrolase, EC 3.5.4.16
   H2O + GTP <-> H(+) + formate + 7,8-dihydroneopterin 3'-triphosphate(4-)  (intracellular)
   Genes: MetaCyc_GHIH_1748_MONOMER

545. MNXR20438_i, EC 5.-.-.-
   7,8-dihydroneopterin 3'-triphosphate(4-) <-> 7,8-dihydromonapterin triphosphate  (intracellular)
   Genes: MetaCyc_GHIH_3696_MONOMER

546. MNXR63939_i
   3 H2O + 7,8-dihydromonapterin triphosphate <-> 2 H(+) + 7,8-dihydromonapterin + 3 phosphate  (intracellular)

547. Formyl-L-methionyl peptide amidohydrolase, EC 3.5.1.88
   H2O + formyl-L-methionyl peptide <-> H(+) + formate + methionyl peptide  (intracellular)
   Genes: MetaCyc_GHIH_3998_MONOMER

548. MNXR62631_i, EC 3.1.1.3
   H2O + a dietary all-trans-retinyl ester <-> oleate + all-trans-retinol  (intracellular)
   Genes: MetaCyc_GHIH_1941_MONOMER or MetaCyc_GHIH_3628_MONOMER

549. Sugar-phosphate phosphohydrolase, EC 3.1.3.23
   H2O + sugar phosphate <-> sucrose + phosphate  (intracellular)
   Genes: MetaCyc_GHIH_92_MONOMER or MetaCyc_GHIH_315_MONOMER

550. MNXR37560_i, EC 2.4.1.1
   a linear malto-oligosaccharide + phosphate <-> a linear malto-oligosaccharide + alpha-D-glucose 1-phosphate(2-)  (intracellular)
   Genes: MetaCyc_GHIH_4112_MONOMER or MetaCyc_GHIH_4121_MONOMER

551. MNXR37839_i, EC 2.4.1.1
   alpha-D-glucose 1-phosphate(2-) <-> a debranched limit dextrin + phosphate  (intracellular)
   Genes: MetaCyc_GHIH_4112_MONOMER or MetaCyc_GHIH_4121_MONOMER

552. MNXR63884_i, EC 3.2.1.33
   H2O + limit dextrin <-> alpha-maltotetraose + a debranched limit dextrin  (intracellular)
   Genes: MetaCyc_GHIH_4124_MONOMER

553. MNXR39737_i, EC 2.4.1.1
   alpha-maltotriose + alpha-D-glucose 1-phosphate(2-) <-> alpha-maltotetraose + phosphate  (intracellular)
   Genes: MetaCyc_GHIH_4112_MONOMER or MetaCyc_GHIH_4121_MONOMER

554. MNXR37629_i, EC 2.4.1.1
   a long-linear glucan + phosphate <-> a long-linear glucan + alpha-D-glucose 1-phosphate(2-)  (intracellular)
   Genes: MetaCyc_GHIH_4112_MONOMER or MetaCyc_GHIH_4121_MONOMER

555. MNXR24365_i
   H2O + dATP + an oxidized flavodoxin <-> ATP + a reduced flavodoxin  (intracellular)

556. MNXR9881_i, EC 3.6.1.5
   2 H2O + CTP(3-) <-> H(+) + 2 H(+) + CMP + 2 phosphate  (intracellular)

557. MNXR57496_i, EC 1.11.1.11
   H(+) + ascorbate + L-dehydroascorbate <-> 2 Ascorbate radical  (intracellular)

558. MNXR56782_i, EC 1.11.1.11
   2 H2O + 2 Ascorbate radical <-> 2 H(+) + 2 ascorbate + hydrogen peroxide  (intracellular)

559. MNXR22154_i, EC 1.11.1.11
   H(+) + 2 ascorbate + hydrogen peroxide <-> ascorbate + 2 H2O + L-dehydroascorbate  (intracellular)

560. MNXR22392_i
   H(+) + H2O + L-dehydroascorbate <-> dehydroascorbate (bicyclic form)  (intracellular)

561. MNXR22393_i
   3 H(+) + L-threonate + oxalate(2-) <-> hydrogen peroxide + dehydroascorbate (bicyclic form)  (intracellular)

562. MNXR22397_i
   3 H(+) + cyclic-2,3-O-oxalyl-L-threonate <-> dehydroascorbate (bicyclic form)  (intracellular)

563. MNXR22391_i
   H(+) + 2,3-diketogulonate <-> dehydroascorbate (bicyclic form)  (intracellular)

564. MNXR37110_i, EC 6.3.2.17
   ATP + an N10-formyl-tetrahydrofolate + L-glutamate <-> ADP + an N10-formyl-tetrahydrofolate + phosphate  (intracellular)

565. MNXR22733_i, EC 3.5.4.9
   5,10-methenyl-tetrahydropteroyl-[γ-Glu](n) + H2O <-> an N10-formyl-tetrahydrofolate  (intracellular)
   Genes: MetaCyc_GHIH_1194_MONOMER

566. citrate hydroxymutase, EC 4.2.1.3
   isocitrate(3-) <-> citrate  (intracellular)
   Genes: YPTS_0746 or YPTS_2213